TBhypo3815_SEED_model (celawson87/reverseEcology): Folate biosynthesis
Organism: an organism or community that the file does not name
7 reactions and 3 genes.
The model file names no subsystems; reactions are grouped by the subsystem or pathway that their identifiers have in BiGG, VMH, KEGG or MetaCyc, so a group may be only a fragment of its pathway.

1. GTP 7,8-8,9-dihydrolase, EC 3.5.4.16
   H2O + GTP => Formamidopyrimidine nucleoside triphosphate  (cytosol_0)
   Genes: TBhypo3815_CDS_352

2. Formamidopyrimidine nucleoside triphosphate 7,8-8,9-dihydrolase, EC 3.5.4.16
   H2O + Formamidopyrimidine nucleoside triphosphate <=> H+ + 2,5-Diaminopyrimidine nucleoside triphosphate + Formate  (cytosol_0)
   Genes: TBhypo3815_CDS_352

3. GTP 7,8-8,9-dihydrolase, EC 6.-.-.-
   2,5-Diaminopyrimidine nucleoside triphosphate <=> 2,5-Diamino-6-(5'-triphosphoryl-3',4'-trihydroxy-2'-oxopentyl)- amino-4-oxopyrimidine  (cytosol_0)
   Genes: TBhypo3815_CDS_352

4. 2-Amino-4-hydroxy-6-(erythro-1,2,3-trihydroxypropyl), EC 3.5.4.16
   2,5-Diamino-6-(5'-triphosphoryl-3',4'-trihydroxy-2'-oxopentyl)- amino-4-oxopyrimidine => H2O + 7,8-Dihydroneopterin 3'-triphosphate  (cytosol_0)
   Genes: TBhypo3815_CDS_352

5. 2-Amino-4-hydroxy-6-hydroxymethyl-7,8-dihydropteridine:4-, EC 2.5.1.15
   6-hydroxymethyl dihydropterin + ABEE <=> Dihydropteroate + H2O  (cytosol_0)
   Genes: TBhypo3815_CDS_353

6. ATP:2-amino-4-hydroxy-6-hydroxymethyl-7,8-dihydropteridine, EC 2.7.6.3
   6-hydroxymethyl dihydropterin + ATP <=> AMP + 2-Amino-4-hydroxy-6-hydroxymethyl-7-8-dihydropteridinediphosphate  (cytosol_0)
   Genes: TBhypo3815_CDS_355

7. 2-Amino-4-hydroxy-6-hydroxymethyl-7,8-dihydropteridine-, EC 2.5.1.15
   2-Amino-4-hydroxy-6-hydroxymethyl-7-8-dihydropteridinediphosphate + ABEE => Dihydropteroate + PPi  (cytosol_0)
   Genes: TBhypo3815_CDS_353